Generated from BioCyc Pathway/Genome Database (SystemsBioinformatics/pub-data): Reactions with no subsystem (part 2 of 6)
Organism: an organism or community that the file does not name
906 reactions and 354 genes.

- a (3R)-3-hydroxyicosanoyl-[acp] <-> a (2E)-icos-2-enoyl-[acp] + H2O in the CCO-CYTOSOL. 3-hydroxyarchidoyl-[acp] dehydrase (EC 4.2.1.59), encoded by (BP3246) or (BP0624). BIOCYC: RXN1G-320
- malonyl-CoA + H+ -> acetyl-CoA + CO2 in the CCO-CYTOSOL. Malonyl-CoA carboxy-lyase (EC 4.1.1.9), encoded by BP2062. BIOCYC: MALONYL-COA-DECARBOXYLASE-RXN
- acetyl-CoA + butanoyl-CoA <-> 3-oxohexanoyl-CoA + CoA in the CCO-CYTOSOL. Acetyl-CoA:acetyl-CoA C-acetyltransferase (EC 2.3.1.16), encoded by BP2759. BIOCYC: RXN-12565
- (S)-3-hydroxyhexanoyl-CoA + NAD+ <-> 3-oxohexanoyl-CoA + NADH + H+ in the CCO-CYTOSOL. (S)-Hydroxyhexanoyl-CoA:NAD+ oxidoreductase (EC 1.1.1.35), encoded by BP1917. BIOCYC: RXN-12570
- (+)-7-epi-jasmonoyl-CoA + acetyl-CoA <-> 3-oxo-2-(cis-2'-pentenyl)-cyclopentane-1-(3-oxobutanoyl)-CoA + CoA in the CCO-CYTOSOL. RXN-10701 (EC 2.3.1.16), encoded by BP2759. BIOCYC: RXN-10701
- 3-oxo-2-(cis-2'-pentenyl)-cyclopentane-1-(3R-hydroxybutanoyl)-CoA + NAD+ <-> 3-oxo-2-(cis-2'-pentenyl)-cyclopentane-1-(3-oxobutanoyl)-CoA + NADH + H+ in the CCO-CYTOSOL. RXN-10703 (EC 1.1.1.35), encoded by BP1917. BIOCYC: RXN-10703
- acetyl-CoA + decanoyl-CoA <-> 3-oxododecanoyl-CoA + CoA in the CCO-CYTOSOL. Decanoyl-CoA:acetyl-CoA C-acyltransferase (EC 2.3.1.16), encoded by BP2759. BIOCYC: RXN-14274
- (5E)-3-oxo-dodec-5-enoyl-CoA + CoA <-> (3E)-dec-3-enoyl-CoA + acetyl-CoA in the CCO-CYTOSOL. RXN-14803 (EC 2.3.1.16), encoded by BP2759. BIOCYC: RXN-14803
- acetyl-CoA + octanoyl-CoA <-> 3-oxodecanoyl-CoA + CoA in the CCO-CYTOSOL. Octanoyl-CoA:acetyl-CoA C-acyltransferase (EC 2.3.1.16), encoded by BP2759. BIOCYC: RXN-13617
- (S)-3-hydroxydecanoyl-CoA + NAD+ <-> 3-oxodecanoyl-CoA + NADH + H+ in the CCO-CYTOSOL. (S)-Hydroxydecanoyl-CoA:NAD+ oxidoreductase (EC 1.1.1.35), encoded by BP1917. BIOCYC: RXN-12490
- 3-oxo-2-(cis-2'-pentenyl)-cyclopentane-1-hexanoyl-CoA + acetyl-CoA <-> 3-oxo-2-(cis-2'-pentenyl)-cyclopentane-1-(3-oxooctanoyl)-CoA + CoA in the CCO-CYTOSOL. RXN-10699 (EC 2.3.1.16), encoded by BP2759. BIOCYC: RXN-10699
- 3-oxo-2-(cis-2'-pentenyl)-cyclopentane-1-(3R-hydroxyoctanoyl)-CoA + NAD+ <-> 3-oxo-2-(cis-2'-pentenyl)-cyclopentane-1-(3-oxooctanoyl)-CoA + NADH + H+ in the CCO-CYTOSOL. RXN-10698 (EC 1.1.1.35), encoded by BP1917. BIOCYC: RXN-10698
- 6-cis, 3-oxo-tridecenoyl-CoA + CoA <-> 4-cis-undecenoyl-CoA + acetyl-CoA in the CCO-CYTOSOL. RXN-14774 (EC 2.3.1.16), encoded by BP2759. BIOCYC: RXN-14774
- 4-trans-3-oxo-undecenoyl-CoA + CoA <-> 2-trans-nonenoyl-CoA + acetyl-CoA in the CCO-CYTOSOL. RXN-14793 (EC 2.3.1.16), encoded by BP2759. BIOCYC: RXN-14793
- 4-hydroxybenzoyl-CoA + acetyl-CoA <-> 4-hydroxybenzoyl-acetyl-CoA + CoA in the CCO-CYTOSOL. RXN-11246 (EC 2.3.1.16), encoded by BP2759. BIOCYC: RXN-11246
- 3S-(4-hydroxyphenyl)-3-hydroxy-propanoyl-CoA + NAD+ <-> 4-hydroxybenzoyl-acetyl-CoA + NADH + H+ in the CCO-CYTOSOL. RXN-11245 (EC 1.1.1.35), encoded by BP1917. BIOCYC: RXN-11245
- 6-trans-3-oxo-tridecenoyl-CoA + CoA <-> 4-trans-undecenoyl-CoA + acetyl-CoA in the CCO-CYTOSOL. RXN-14788 (EC 2.3.1.16), encoded by BP2759. BIOCYC: RXN-14788
- 5-cis, 7-trans-3-oxo-tetradecadienoyl-CoA + CoA <-> (3Z,5E)-dodeca-3,5-dienoyl-CoA + acetyl-CoA in the CCO-CYTOSOL. RXN-14799 (EC 2.3.1.16), encoded by BP2759. BIOCYC: RXN-14799
- 3-oxo-2-(cis-2'-pentenyl)-cyclopentane-1-butanoyl-CoA + acetyl-CoA <-> 3-oxo-2-(cis-2'-pentenyl)-cyclopentane-1-(3-oxohexanoyl)-CoA + CoA in the CCO-CYTOSOL. RXN-10700 (EC 2.3.1.16), encoded by BP2759. BIOCYC: RXN-10700
- 3-oxo-2-(cis-2'-pentenyl)-cyclopentane-1-(3R-hydroxyhexanoyl)-CoA + NAD+ <-> 3-oxo-2-(cis-2'-pentenyl)-cyclopentane-1-(3-oxohexanoyl)-CoA + NADH + H+ in the CCO-CYTOSOL. RXN-10702 (EC 1.1.1.35), encoded by BP1917. BIOCYC: RXN-10702
- acetyl-CoA + hexanoyl-CoA <-> 3-oxooctanoyl-CoA + CoA in the CCO-CYTOSOL. Hexanoyl-CoA:acetyl-CoA C-acyltransferase (EC 2.3.1.16), encoded by BP2759. BIOCYC: RXN-14277
- 3-oxo-4-pregnene-20-carboxyl-CoA + acetyl-CoA <-> 3,22-dioxochol-4-en-24-oyl-CoA + CoA in the CCO-CYTOSOL. acetyl-CoA C-acyltransferase (EC 2.3.1.16), encoded by BP2759. BIOCYC: RXN-12710
- L-2,4-diaminobutanoate + acetyl-CoA <-> (2S)-4-acetamido-2-aminobutanoate + CoA + H+ in the CCO-CYTOSOL. L-2,4-diaminobutyrate acetyltransferase (EC 2.3.1.178), encoded by BP2215. BIOCYC: R102-RXN
- dihydrolipoamide + acetyl-CoA -> S-acetyldihydrolipoamide + CoA in the CCO-CYTOSOL. acetyl-CoA:enzyme N6-(dihydrolipoyl)lysine S-acetyltransferase (EC 2.3.1.12), encoded by BP0994. BIOCYC: DIHYDLIPACETRANS-RXN
- palmitoleoyl-CoA + an oxidized electron-transfer flavoprotein + H+ -> (2E,9Z)-hexadecenoyl-CoA + a reduced electron-transfer flavoprotein in the CCO-CYTOSOL. RXN-17788 (EC 1.3.8.-), encoded by (BP3308) or (BP0310) or (BP0420) or (BP0421) or (BP0625) or (BP0634) or (BP0640) or (BP0652) or (BP0653) or (BP0670) or (BP0964) or (BP1445) or (BP2340) or (BP3191). BIOCYC: RXN-17788
- (2E,9Z)-hexadecenoyl-CoA + H2O -> (S)-3-hydroxy-(9Z)-hexadecenoyl-CoA in the CCO-CYTOSOL. RXN-17789 (EC 4.2.1.17), encoded by (BP0029) or (BP0145) or (BP0309) or (BP0417) or (BP0635) or (BP0669) or (BP1702) or (BP1782) or (BP1808) or (BP2550) or (BP2677) or (BP3198) or (BP3277) or (BP3304). BIOCYC: RXN-17789
- (S)-3-hydroxy-(9Z)-hexadecenoyl-CoA + NAD+ -> 3-oxo-(9Z)-hexadecenoyl-CoA + NADH + H+ in the CCO-CYTOSOL. RXN-17790 (EC 1.1.1.35), encoded by BP1917. BIOCYC: RXN-17790
- 3-oxo-(9Z)-hexadecenoyl-CoA + CoA -> (7Z)-tetradecenoyl-CoA + acetyl-CoA in the CCO-CYTOSOL. RXN-17791 (EC 2.3.1.16), encoded by BP2759. BIOCYC: RXN-17791
- (7Z)-tetradecenoyl-CoA + an oxidized electron-transfer flavoprotein + H+ -> (2E,7Z)-tetradecenoyl-CoA + a reduced electron-transfer flavoprotein in the CCO-CYTOSOL. RXN-17792 (EC 1.3.8.-), encoded by (BP3308) or (BP0310) or (BP0420) or (BP0421) or (BP0625) or (BP0634) or (BP0640) or (BP0652) or (BP0653) or (BP0670) or (BP0964) or (BP1445) or (BP2340) or (BP3191). BIOCYC: RXN-17792
- (2E,7Z)-tetradecenoyl-CoA + H2O -> (S)-3-hydroxy-(7Z)-tetradecenoyl-CoA in the CCO-CYTOSOL. RXN-17793 (EC 4.2.1.17), encoded by (BP3304) or (BP3277) or (BP3198) or (BP2677) or (BP2550) or (BP1808) or (BP1782) or (BP1702) or (BP0669) or (BP0635) or (BP0417) or (BP0309) or (BP0145) or (BP0029). BIOCYC: RXN-17793
- (S)-3-hydroxy-(7Z)-tetradecenoyl-CoA + NAD+ -> 3-oxo-(7Z)-tetradecenoyl-CoA + NADH + H+ in the CCO-CYTOSOL. RXN-17794 (EC 1.1.1.35), encoded by BP1917. BIOCYC: RXN-17794
- 3-oxo-(7Z)-tetradecenoyl-CoA + CoA -> (5Z)-dodecenoyl-CoA + acetyl-CoA in the CCO-CYTOSOL. RXN-17795 (EC 2.3.1.16), encoded by BP2759. BIOCYC: RXN-17795
- (5Z)-dodecenoyl-CoA + an oxidized electron-transfer flavoprotein + H+ -> (2E,5Z)-dodecenoyl-CoA + a reduced electron-transfer flavoprotein in the CCO-CYTOSOL. RXN-17796 (EC 1.3.8.-), encoded by (BP3308) or (BP0310) or (BP0420) or (BP0421) or (BP0625) or (BP0634) or (BP0640) or (BP0652) or (BP0653) or (BP0670) or (BP0964) or (BP1445) or (BP2340) or (BP3191). BIOCYC: RXN-17796
- (2E,5Z)-dodecenoyl-CoA + H2O -> (S)-3-hydroxy-(5Z)-dodecenoyl-CoA in the CCO-CYTOSOL. RXN-17797 (EC 4.2.1.17), encoded by (BP3304) or (BP3277) or (BP3198) or (BP2677) or (BP2550) or (BP1808) or (BP1782) or (BP1702) or (BP0669) or (BP0635) or (BP0417) or (BP0309) or (BP0145) or (BP0029). BIOCYC: RXN-17797
- (S)-3-hydroxy-(5Z)-dodecenoyl-CoA + NAD+ -> 3-oxo-(5Z)-dodecenoyl-CoA + NADH + H+ in the CCO-CYTOSOL. RXN-17798 (EC 1.1.1.35), encoded by BP1917. BIOCYC: RXN-17798
- 3-oxo-(5Z)-dodecenoyl-CoA + CoA -> (3Z)-dec-3-enoyl-CoA + acetyl-CoA in the CCO-CYTOSOL. RXN-17799 (EC 2.3.1.16), encoded by BP2759. BIOCYC: RXN-17799
- oleoyl-CoA + an oxidized electron-transfer flavoprotein + H+ -> (2E,9Z)-octadecenoyl-CoA + a reduced electron-transfer flavoprotein in the CCO-CYTOSOL. RXN-17775 (EC 1.3.8.-), encoded by (BP3308) or (BP0310) or (BP0420) or (BP0421) or (BP0625) or (BP0634) or (BP0640) or (BP0652) or (BP0653) or (BP0670) or (BP0964) or (BP1445) or (BP2340) or (BP3191). BIOCYC: RXN-17775
- (2E,9Z)-octadecenoyl-CoA + H2O -> (S)-3-hydroxy-(9Z)-octadecenoyl-CoA in the CCO-CYTOSOL. RXN-17776 (EC 4.2.1.17), encoded by (BP3304) or (BP3277) or (BP3198) or (BP2677) or (BP2550) or (BP1808) or (BP1782) or (BP1702) or (BP0669) or (BP0635) or (BP0417) or (BP0309) or (BP0145) or (BP0029). BIOCYC: RXN-17776
- (S)-3-hydroxy-(9Z)-octadecenoyl-CoA + NAD+ -> 3-oxo-(9Z)-octadecenoyl-CoA + NADH + H+ in the CCO-CYTOSOL. RXN-17777 (EC 1.1.1.35), encoded by BP1917. BIOCYC: RXN-17777
- 3-oxo-(9Z)-octadecenoyl-CoA + CoA -> (7Z)-hexadecenoyl-CoA + acetyl-CoA in the CCO-CYTOSOL. RXN-17778 (EC 2.3.1.16), encoded by BP2759. BIOCYC: RXN-17778
- (7Z)-hexadecenoyl-CoA + an oxidized electron-transfer flavoprotein + H+ -> (2E,7Z)-hexadecenoyl-CoA + a reduced electron-transfer flavoprotein in the CCO-CYTOSOL. RXN-17779 (EC 1.3.8.-), encoded by (BP3308) or (BP0310) or (BP0420) or (BP0421) or (BP0625) or (BP0634) or (BP0640) or (BP0652) or (BP0653) or (BP0670) or (BP0964) or (BP1445) or (BP2340) or (BP3191). BIOCYC: RXN-17779
- (2E,7Z)-hexadecenoyl-CoA + H2O -> (S)-3-hydroxy-(7Z)-hexadecenoyl-CoA in the CCO-CYTOSOL. RXN-17780 (EC 4.2.1.17), encoded by (BP0029) or (BP0145) or (BP0309) or (BP0417) or (BP0635) or (BP0669) or (BP1702) or (BP1782) or (BP1808) or (BP2550) or (BP2677) or (BP3198) or (BP3277) or (BP3304). BIOCYC: RXN-17780
- (S)-3-hydroxy-(7Z)-hexadecenoyl-CoA + NAD+ -> 3-oxo-(7Z)-hexadecenoyl-CoA + NADH + H+ in the CCO-CYTOSOL. RXN-17781 (EC 1.1.1.35), encoded by BP1917. BIOCYC: RXN-17781
- 3-oxo-(7Z)-hexadecenoyl-CoA + CoA -> (5Z)-tetradecenoyl-CoA + acetyl-CoA in the CCO-CYTOSOL. RXN-17782 (EC 2.3.1.16), encoded by BP2759. BIOCYC: RXN-17782
- (5Z)-tetradecenoyl-CoA + an oxidized electron-transfer flavoprotein + H+ -> (2E,5Z)-tetradecenoyl-CoA + a reduced electron-transfer flavoprotein in the CCO-CYTOSOL. RXN-17783 (EC 1.3.8.-), encoded by (BP3308) or (BP0310) or (BP0420) or (BP0421) or (BP0625) or (BP0634) or (BP0640) or (BP0652) or (BP0653) or (BP0670) or (BP0964) or (BP1445) or (BP2340) or (BP3191). BIOCYC: RXN-17783
- S-(1-hydroxyhexan-3-yl)-L-cysteine -> 3-sulfanylhexan-1-ol + 2-aminoprop-2-enoate in the CCO-CYTOSOL. RXN-19548, encoded by (BP0815) or (BP0112). BIOCYC: RXN-19548
- S-(1-hydroxyhexan-3-yl)-L-cysteine + H2O -> 3-sulfanylhexan-1-ol + ammonium + pyruvate in the CCO-CYTOSOL. RXN-19550 (EC 4.4.1.13), encoded by (BP0815) or (BP0112). BIOCYC: RXN-19550
- L-cystathionine -> L-homocysteine + 2-aminoprop-2-enoate in the CCO-CYTOSOL. RXN-15131, encoded by (BP0112) or (BP0815). BIOCYC: RXN-15131
- L-cystathionine + H2O -> L-homocysteine + ammonium + pyruvate in the CCO-CYTOSOL. Beta-cystathionase (EC 4.4.1.13), encoded by (BP0112) or (BP0815). BIOCYC: CYSTATHIONINE-BETA-LYASE-RXN
- alpha,omega-9Z-octadecenedioate + ATP + CoA <-> omega-carboxy-(9Z)-octadec-9-enoyl-CoA + AMP + diphosphate in the CCO-CYTOSOL. RXN-16418 (EC 6.2.1.3), encoded by (BP3246) or (BP1099) or (BP2811). BIOCYC: RXN-16418
- a uridine in tRNA + NADPH + H+ -> a 5,6-dihydrouridine in tRNA + NADP+ in the CCO-CYTOSOL. RXN0-1281 (EC 1.1.1.-), encoded by (BP3414) or (BP1085). BIOCYC: RXN0-1281
- alpha-linolenate + ATP + CoA -> alpha-linolenoyl-CoA + AMP + diphosphate in the CCO-CYTOSOL. LINOLENOYL-RXN (EC 6.2.1.3), encoded by (BP3246) or (BP1099) or (BP2811). BIOCYC: LINOLENOYL-RXN
- ATP <-> cyclic-AMP + diphosphate in the CCO-CYTOSOL. ATP pyrophosphate-lyase (cyclizing) (EC 4.6.1.1), encoded by BP0760. BIOCYC: ADENYLATECYC-RXN
- linoleate + ATP + CoA -> linoleoyl-CoA + AMP + diphosphate in the CCO-CYTOSOL. RXN-9673 (EC 6.2.1.3), encoded by (BP3246) or (BP1099) or (BP2811). BIOCYC: RXN-9673
- palmitoleate [CCO-OUT] + ATP [CCO-IN] + CoA [CCO-IN] + H+ [CCO-OUT] -> palmitoleoyl-CoA [CCO-IN] + AMP [CCO-IN] + diphosphate [CCO-IN] + H+ [CCO-IN]. RXN0-7248 (EC 6.2.1.3), encoded by (BP2811) or (BP1099) or (BP3246). BIOCYC: RXN0-7248
- (15Z)-tetracosenoate + ATP + CoA -> (Z)-15-tetracosenoyl-CoA + AMP + diphosphate in the CCO-CYTOSOL. 15-tetracosenoate-CoA ligase (EC 6.2.1.3), encoded by (BP2811) or (BP1099) or (BP3246). BIOCYC: RXN-13290
- 18-hydroxyoleate + ATP + CoA <-> 18-hydroxyoleoyl-CoA + AMP + diphosphate in the CCO-CYTOSOL. RXN-16402 (EC 6.2.1.3), encoded by (BP2811) or (BP1099) or (BP3246). BIOCYC: RXN-16402
- sn-glycerol 3-phosphate + 18-hydroxyoleoyl-CoA <-> 1-(18-hydroxyoleoyl)-sn-glycrol 3-phosphate + CoA in the CCO-CYTOSOL. RXN-16117 (EC 2.3.1.15), encoded by BP1718. BIOCYC: RXN-16117
- a 3-methyl-branched 2,3,4-saturated fatty acid + ATP + CoA -> a 3-methyl-branched 2,3,4-saturated fatty acyl-CoA + AMP + diphosphate in the CCO-CYTOSOL. 3-methyl-branched fatty acyl-CoA ligase (EC 6.2.1.3), encoded by (BP2811) or (BP1099) or (BP3246). BIOCYC: RXN66-469
- 1-carboxyvinyl carboxyphosphonate + H+ <-> 3-(hydroxyphosphinoyl)pyruvate + CO2 in the CCO-CYTOSOL. 2.7.8.23-RXN, encoded by BP0718. BIOCYC: 2.7.8.23-RXN
- carboxyphosphinopyruvate + H+ <-> 3-(hydroxyphosphinoyl)pyruvate + CO2 in the CCO-CYTOSOL. carboxyphosphonopyruvate carboxy-lyase (EC 2.7.8.23), encoded by BP0718. BIOCYC: RXN-10828
- a 3,5,7,9,11,13,15-hepta-oxo-hexadecanoyl-[PKS-acp] + NADPH + H+ -> 9-hydroxy-3,5,7,11,13,15-hexaoxohexadecanoyl-[PKS-acp] + NADP+ in the CCO-CYTOSOL. RXN1A0-6303 (EC 1.3.1.-), encoded by BP1036. BIOCYC: RXN1A0-6303
- 1-carboxyvinyl carboxyphosphonate <-> carboxyphosphinopyruvate in the CCO-CYTOSOL. 1-carboxyvinyl carboxyphosphonate phosphorylmutase (EC 2.7.8.23), encoded by BP0718. BIOCYC: RXN-10827
- pristanate + ATP + CoA -> pristanoyl-CoA + AMP + diphosphate in the CCO-CYTOSOL. RXN66-484 (EC 6.2.1.3), encoded by (BP2811) or (BP1099) or (BP3246). BIOCYC: RXN66-484
- an [HPr protein]-Npi-phospho-L-histidine [CCO-IN] + sucrose [CCO-OUT] -> an [HPr]-L-histidine [CCO-IN] + sucrose 6G-phosphate [CCO-IN]. protein-Npi-phosphohistidine-sucrose phosphotransferase (EC 2.7.1.211), no gene assigned. BIOCYC: SUCROSEPHOSPHO-RXN
- alpha,alpha-trehalose [CCO-OUT] + an [HPr protein]-Npi-phospho-L-histidine [CCO-IN] <-> alpha,alpha-trehalose 6-phosphate [CCO-IN] + an [HPr]-L-histidine [CCO-IN]. trehalose transport via PEP:Pyr PTS (EC 2.7.1.201), no gene assigned. BIOCYC: TRANS-RXN-168
- D-sorbitol [CCO-OUT] + an [HPr protein]-Npi-phospho-L-histidine [CCO-IN] <-> D-sorbitol 6-phosphate [CCO-IN] + an [HPr]-L-histidine [CCO-IN]. TRANS-RXN-169 (EC 2.7.1.198), no gene assigned. BIOCYC: TRANS-RXN-169
- D-mannitol [CCO-OUT] + an [HPr protein]-Npi-phospho-L-histidine [CCO-IN] <-> D-mannitol 1-phosphate [CCO-IN] + an [HPr]-L-histidine [CCO-IN]. mannitol transport via PEP:Pyr PTS (EC 2.7.1.197), no gene assigned. BIOCYC: TRANS-RXN-156
- L-ascorbate [CCO-OUT] + an [HPr protein]-Npi-phospho-L-histidine [CCO-IN] <-> L-ascorbate 6-phosphate [CCO-IN] + an [HPr]-L-histidine [CCO-IN]. L-ascorbate transport via PEP:Pyr PTS (EC 2.7.1.194), no gene assigned. BIOCYC: RXN0-2461
- 16-hydroxypalmitate + ATP + CoA <-> 16-hydroxypalmitoyl-CoA + AMP + diphosphate in the CCO-CYTOSOL. RXN-16389 (EC 6.2.1.3), encoded by (BP2811) or (BP1099) or (BP3246). BIOCYC: RXN-16389
- alpha-maltose [CCO-OUT] + an [HPr protein]-Npi-phospho-L-histidine [CCO-IN] -> alpha-maltose 6'-phosphate [CCO-IN] + an [HPr]-L-histidine [CCO-IN]. RXN-15166 (EC 2.7.1.208), no gene assigned. BIOCYC: RXN-15166
- cis-vaccenate [CCO-OUT] + ATP [CCO-IN] + CoA [CCO-IN] + H+ [CCO-OUT] -> cis-vaccenoyl-CoA [CCO-IN] + AMP [CCO-IN] + diphosphate [CCO-IN] + H+ [CCO-IN]. RXN0-7238 (EC 6.2.1.3), encoded by (BP3246) or (BP1099) or (BP2811). BIOCYC: RXN0-7238
- beta-maltose [CCO-OUT] + an [HPr protein]-Npi-phospho-L-histidine [CCO-IN] -> beta-maltose 6'-phosphate [CCO-IN] + an [HPr]-L-histidine [CCO-IN]. RXN-15167 (EC 2.7.1.208), no gene assigned. BIOCYC: RXN-15167
- maltose [CCO-OUT] + an [HPr protein]-Npi-phospho-L-histidine [CCO-IN] -> maltose 6'-phosphate [CCO-IN] + an [HPr]-L-histidine [CCO-IN]. RXN-15092 (EC 2.7.1.208), no gene assigned. BIOCYC: RXN-15092
- maltose [CCO-OUT] + an [HPr protein]-Npi-phospho-L-histidine [CCO-IN] -> maltose 6'-phosphate [CCO-IN] + an [HPr]-L-histidine [CCO-IN]. RXN-15092-Hpr-pi-phospho-L-histidines/MALTOSE//CPD-15982/Hpr-Histidine.61. (EC 2.7.1.208), no gene assigned. BIOCYC: RXN-15092
- maltose [CCO-OUT] + an [HPr protein]-Npi-phospho-L-histidine [CCO-IN] -> alpha-maltose 6'-phosphate [CCO-IN] + an [HPr]-L-histidine [CCO-IN]. RXN-15092-Hpr-pi-phospho-L-histidines/MALTOSE//CPD-1244/Hpr-Histidine.60. (EC 2.7.1.208), no gene assigned. BIOCYC: RXN-15092
- maltose [CCO-OUT] + an [HPr protein]-Npi-phospho-L-histidine [CCO-IN] -> beta-maltose 6'-phosphate [CCO-IN] + an [HPr]-L-histidine [CCO-IN]. RXN-15092-Hpr-pi-phospho-L-histidines/MALTOSE//CPD-15983/Hpr-Histidine.61. (EC 2.7.1.208), no gene assigned. BIOCYC: RXN-15092
- alpha-maltose [CCO-OUT] + an [HPr protein]-Npi-phospho-L-histidine [CCO-IN] -> maltose 6'-phosphate [CCO-IN] + an [HPr]-L-histidine [CCO-IN]. RXN-15092-Hpr-pi-phospho-L-histidines/ALPHA-MALTOSE//CPD-15982/Hpr-Histidine.67. (EC 2.7.1.208), no gene assigned. BIOCYC: RXN-15092
- alpha-maltose [CCO-OUT] + an [HPr protein]-Npi-phospho-L-histidine [CCO-IN] -> alpha-maltose 6'-phosphate [CCO-IN] + an [HPr]-L-histidine [CCO-IN]. RXN-15092-Hpr-pi-phospho-L-histidines/ALPHA-MALTOSE//CPD-1244/Hpr-Histidine.66. (EC 2.7.1.208), no gene assigned. BIOCYC: RXN-15092
- alpha-maltose [CCO-OUT] + an [HPr protein]-Npi-phospho-L-histidine [CCO-IN] -> beta-maltose 6'-phosphate [CCO-IN] + an [HPr]-L-histidine [CCO-IN]. RXN-15092-Hpr-pi-phospho-L-histidines/ALPHA-MALTOSE//CPD-15983/Hpr-Histidine.67. (EC 2.7.1.208), no gene assigned. BIOCYC: RXN-15092
- beta-maltose [CCO-OUT] + an [HPr protein]-Npi-phospho-L-histidine [CCO-IN] -> maltose 6'-phosphate [CCO-IN] + an [HPr]-L-histidine [CCO-IN]. RXN-15092-Hpr-pi-phospho-L-histidines/CPD-15717//CPD-15982/Hpr-Histidine.63. (EC 2.7.1.208), no gene assigned. BIOCYC: RXN-15092
- beta-maltose [CCO-OUT] + an [HPr protein]-Npi-phospho-L-histidine [CCO-IN] -> alpha-maltose 6'-phosphate [CCO-IN] + an [HPr]-L-histidine [CCO-IN]. RXN-15092-Hpr-pi-phospho-L-histidines/CPD-15717//CPD-1244/Hpr-Histidine.62. (EC 2.7.1.208), no gene assigned. BIOCYC: RXN-15092
- beta-maltose [CCO-OUT] + an [HPr protein]-Npi-phospho-L-histidine [CCO-IN] -> beta-maltose 6'-phosphate [CCO-IN] + an [HPr]-L-histidine [CCO-IN]. RXN-15092-Hpr-pi-phospho-L-histidines/CPD-15717//CPD-15983/Hpr-Histidine.63. (EC 2.7.1.208), no gene assigned. BIOCYC: RXN-15092
- a uracil1498 in 16S rRNA + S-adenosyl-L-methionine -> an N3-methyluracil1498 in 16S rRNA + H+ + S-adenosyl-L-homocysteine in the CCO-CYTOSOL. 16S rRNA (uracil1498-N3)-methyltransferase (EC 2.1.1.193), encoded by BP0998. BIOCYC: RXN-11598
- 7-hydroxylaurate [CCO-OUT] + ATP [CCO-IN] + CoA [CCO-IN] + H+ [CCO-OUT] -> 7-hydroxylauroyl-CoA [CCO-IN] + AMP [CCO-IN] + diphosphate [CCO-IN] + H+ [CCO-IN]. TRANS-RXN0-623-CPD-17637/ATP/CO-A/PROTON//CPD-17638/AMP/PPI/PROTON.52. (EC 6.2.1.3), encoded by (BP3246) or (BP1099) or (BP2811). BIOCYC: TRANS-RXN0-623
- stearate [CCO-OUT] + ATP [CCO-IN] + CoA [CCO-IN] + H+ [CCO-OUT] -> stearoyl-CoA [CCO-IN] + AMP [CCO-IN] + diphosphate [CCO-IN] + H+ [CCO-IN]. TRANS-RXN0-623-STEARIC_ACID/ATP/CO-A/PROTON//STEAROYL-COA/AMP/PPI/PROTON.58. (EC 6.2.1.3), encoded by (BP3246) or (BP1099) or (BP2811). BIOCYC: TRANS-RXN0-623
- laurate [CCO-OUT] + ATP [CCO-IN] + CoA [CCO-IN] + H+ [CCO-OUT] -> lauroyl-CoA [CCO-IN] + AMP [CCO-IN] + diphosphate [CCO-IN] + H+ [CCO-IN]. TRANS-RXN0-623-DODECANOATE/ATP/CO-A/PROTON//LAUROYLCOA-CPD/AMP/PPI/PROTON.59. (EC 6.2.1.3), encoded by (BP3246) or (BP1099) or (BP2811). BIOCYC: TRANS-RXN0-623
- octanoate [CCO-OUT] + ATP [CCO-IN] + CoA [CCO-IN] + H+ [CCO-OUT] -> octanoyl-CoA [CCO-IN] + AMP [CCO-IN] + diphosphate [CCO-IN] + H+ [CCO-IN]. TRANS-RXN0-623-CPD-195/ATP/CO-A/PROTON//CPD-196/AMP/PPI/PROTON.48. (EC 6.2.1.3), encoded by (BP3246) or (BP1099) or (BP2811). BIOCYC: TRANS-RXN0-623
- decanoate [CCO-OUT] + ATP [CCO-IN] + CoA [CCO-IN] + H+ [CCO-OUT] -> decanoyl-CoA [CCO-IN] + AMP [CCO-IN] + diphosphate [CCO-IN] + H+ [CCO-IN]. TRANS-RXN0-623-CPD-3617/ATP/CO-A/PROTON//CPD-10267/AMP/PPI/PROTON.51. (EC 6.2.1.3), encoded by (BP3246) or (BP1099) or (BP2811). BIOCYC: TRANS-RXN0-623
- pristanate [CCO-OUT] + ATP [CCO-IN] + CoA [CCO-IN] + H+ [CCO-OUT] -> pristanoyl-CoA [CCO-IN] + AMP [CCO-IN] + diphosphate [CCO-IN] + H+ [CCO-IN]. TRANS-RXN0-623-PRISTANATE/ATP/CO-A/PROTON//CPD-14675/AMP/PPI/PROTON.53. (EC 6.2.1.3), encoded by (BP3246) or (BP1099) or (BP2811). BIOCYC: TRANS-RXN0-623
- palmitate [CCO-OUT] + ATP [CCO-IN] + CoA [CCO-IN] + H+ [CCO-OUT] -> palmitoyl-CoA [CCO-IN] + AMP [CCO-IN] + diphosphate [CCO-IN] + H+ [CCO-IN]. TRANS-RXN0-623-PALMITATE/ATP/CO-A/PROTON//PALMITYL-COA/AMP/PPI/PROTON.55. (EC 6.2.1.3), encoded by (BP3246) or (BP1099) or (BP2811). BIOCYC: TRANS-RXN0-623
- beta-L-sorbofuranose [CCO-OUT] + an [HPr protein]-Npi-phospho-L-histidine [CCO-IN] -> beta-L-sorbofuranose 1-phosphate [CCO-IN] + an [HPr]-L-histidine [CCO-IN]. RXN-15175 (EC 2.7.1.206), no gene assigned. BIOCYC: RXN-15175
- 7-hydroxylaurate + ATP + CoA -> 7-hydroxylauroyl-CoA + AMP + diphosphate in the CCO-CYTOSOL. butanoate:CoA ligase (AMP-forming) (EC 6.2.1.3), encoded by (BP2811) or (BP1099) or (BP3246). BIOCYC: RXN-12184
- keto-L-sorbose [CCO-OUT] + an [HPr protein]-Npi-phospho-L-histidine [CCO-IN] -> keto-L-sorbose 1-phosphate [CCO-IN] + an [HPr]-L-histidine [CCO-IN]. RXN-15172 (EC 2.7.1.206), no gene assigned. BIOCYC: RXN-15172
- oleate [CCO-OUT] + ATP [CCO-IN] + CoA [CCO-IN] + H+ [CCO-OUT] -> oleoyl-CoA [CCO-IN] + AMP [CCO-IN] + diphosphate [CCO-IN] + H+ [CCO-IN]. RXN0-7239 (EC 6.2.1.3), encoded by (BP3246) or (BP1099) or (BP2811). BIOCYC: RXN0-7239
- L-sorbopyranose [CCO-OUT] + an [HPr protein]-Npi-phospho-L-histidine [CCO-IN] -> L-sorbopyranose 1-phosphate [CCO-IN] + an [HPr]-L-histidine [CCO-IN]. RXN-15176 (EC 2.7.1.206), no gene assigned. BIOCYC: RXN-15176
- L-sorbopyranose [CCO-OUT] + an [HPr protein]-Npi-phospho-L-histidine [CCO-IN] -> beta-L-sorbopyranose 1-phosphate [CCO-IN] + an [HPr]-L-histidine [CCO-IN]. RXN-15176-Hpr-pi-phospho-L-histidines/CPD-9569//CPD-16161/Hpr-Histidine.62. (EC 2.7.1.206), no gene assigned. BIOCYC: RXN-15176
- L-sorbopyranose [CCO-OUT] + an [HPr protein]-Npi-phospho-L-histidine [CCO-IN] -> alpha-L-sorbopyranose 1-phosphate [CCO-IN] + an [HPr]-L-histidine [CCO-IN]. RXN-15176-Hpr-pi-phospho-L-histidines/CPD-9569//CPD-16160/Hpr-Histidine.62. (EC 2.7.1.206), no gene assigned. BIOCYC: RXN-15176
- L-sorbofuranose [CCO-OUT] + an [HPr protein]-Npi-phospho-L-histidine [CCO-IN] -> L-sorbofuranose 1-phosphate [CCO-IN] + an [HPr]-L-histidine [CCO-IN]. RXN-15173 (EC 2.7.1.206), no gene assigned. BIOCYC: RXN-15173
- L-sorbofuranose [CCO-OUT] + an [HPr protein]-Npi-phospho-L-histidine [CCO-IN] -> alpha-L-sorbofuranose 1-phosphate [CCO-IN] + an [HPr]-L-histidine [CCO-IN]. RXN-15173-Hpr-pi-phospho-L-histidines/L-sorbofuranose//CPD-16158/Hpr-Histidine.69. (EC 2.7.1.206), no gene assigned. BIOCYC: RXN-15173
- L-sorbofuranose [CCO-OUT] + an [HPr protein]-Npi-phospho-L-histidine [CCO-IN] -> beta-L-sorbofuranose 1-phosphate [CCO-IN] + an [HPr]-L-histidine [CCO-IN]. RXN-15173-Hpr-pi-phospho-L-histidines/L-sorbofuranose//CPD-16159/Hpr-Histidine.69. (EC 2.7.1.206), no gene assigned. BIOCYC: RXN-15173
- L-sorbose [CCO-OUT] + an [HPr protein]-Npi-phospho-L-histidine [CCO-IN] -> beta-L-sorbopyranose 1-phosphate [CCO-IN] + an [HPr]-L-histidine [CCO-IN]. RXN-15094-Hpr-pi-phospho-L-histidines/L-sorbose//CPD-16161/Hpr-Histidine.63. (EC 2.7.1.206), no gene assigned. BIOCYC: RXN-15094
- L-sorbose [CCO-OUT] + an [HPr protein]-Npi-phospho-L-histidine [CCO-IN] -> alpha-L-sorbofuranose 1-phosphate [CCO-IN] + an [HPr]-L-histidine [CCO-IN]. RXN-15094-Hpr-pi-phospho-L-histidines/L-sorbose//CPD-16158/Hpr-Histidine.63. (EC 2.7.1.206), no gene assigned. BIOCYC: RXN-15094
- L-sorbose [CCO-OUT] + an [HPr protein]-Npi-phospho-L-histidine [CCO-IN] -> alpha-L-sorbopyranose 1-phosphate [CCO-IN] + an [HPr]-L-histidine [CCO-IN]. RXN-15094-Hpr-pi-phospho-L-histidines/L-sorbose//CPD-16160/Hpr-Histidine.63. (EC 2.7.1.206), no gene assigned. BIOCYC: RXN-15094
- L-sorbose [CCO-OUT] + an [HPr protein]-Npi-phospho-L-histidine [CCO-IN] -> keto-L-sorbose 1-phosphate [CCO-IN] + an [HPr]-L-histidine [CCO-IN]. RXN-15094-Hpr-pi-phospho-L-histidines/L-sorbose//CPD-531/Hpr-Histidine.61. (EC 2.7.1.206), no gene assigned. BIOCYC: RXN-15094
- L-sorbose [CCO-OUT] + an [HPr protein]-Npi-phospho-L-histidine [CCO-IN] -> beta-L-sorbofuranose 1-phosphate [CCO-IN] + an [HPr]-L-histidine [CCO-IN]. RXN-15094-Hpr-pi-phospho-L-histidines/L-sorbose//CPD-16159/Hpr-Histidine.63. (EC 2.7.1.206), no gene assigned. BIOCYC: RXN-15094
- beta-L-sorbopyranose [CCO-OUT] + an [HPr protein]-Npi-phospho-L-histidine [CCO-IN] -> beta-L-sorbopyranose 1-phosphate [CCO-IN] + an [HPr]-L-histidine [CCO-IN]. RXN-15094-Hpr-pi-phospho-L-histidines/CPD-15987//CPD-16161/Hpr-Histidine.63. (EC 2.7.1.206), no gene assigned. BIOCYC: RXN-15094
- beta-L-sorbopyranose [CCO-OUT] + an [HPr protein]-Npi-phospho-L-histidine [CCO-IN] -> alpha-L-sorbofuranose 1-phosphate [CCO-IN] + an [HPr]-L-histidine [CCO-IN]. RXN-15094-Hpr-pi-phospho-L-histidines/CPD-15987//CPD-16158/Hpr-Histidine.63. (EC 2.7.1.206), no gene assigned. BIOCYC: RXN-15094
- beta-L-sorbopyranose [CCO-OUT] + an [HPr protein]-Npi-phospho-L-histidine [CCO-IN] -> alpha-L-sorbopyranose 1-phosphate [CCO-IN] + an [HPr]-L-histidine [CCO-IN]. RXN-15094-Hpr-pi-phospho-L-histidines/CPD-15987//CPD-16160/Hpr-Histidine.63. (EC 2.7.1.206), no gene assigned. BIOCYC: RXN-15094
- beta-L-sorbopyranose [CCO-OUT] + an [HPr protein]-Npi-phospho-L-histidine [CCO-IN] -> keto-L-sorbose 1-phosphate [CCO-IN] + an [HPr]-L-histidine [CCO-IN]. RXN-15094-Hpr-pi-phospho-L-histidines/CPD-15987//CPD-531/Hpr-Histidine.61. (EC 2.7.1.206), no gene assigned. BIOCYC: RXN-15094
- beta-L-sorbopyranose [CCO-OUT] + an [HPr protein]-Npi-phospho-L-histidine [CCO-IN] -> beta-L-sorbofuranose 1-phosphate [CCO-IN] + an [HPr]-L-histidine [CCO-IN]. RXN-15094-Hpr-pi-phospho-L-histidines/CPD-15987//CPD-16159/Hpr-Histidine.63. (EC 2.7.1.206), no gene assigned. BIOCYC: RXN-15094
- alpha-L-sorbofuranose [CCO-OUT] + an [HPr protein]-Npi-phospho-L-histidine [CCO-IN] -> beta-L-sorbopyranose 1-phosphate [CCO-IN] + an [HPr]-L-histidine [CCO-IN]. RXN-15094-Hpr-pi-phospho-L-histidines/CPD-15988//CPD-16161/Hpr-Histidine.63. (EC 2.7.1.206), no gene assigned. BIOCYC: RXN-15094
- alpha-L-sorbofuranose [CCO-OUT] + an [HPr protein]-Npi-phospho-L-histidine [CCO-IN] -> alpha-L-sorbofuranose 1-phosphate [CCO-IN] + an [HPr]-L-histidine [CCO-IN]. RXN-15094-Hpr-pi-phospho-L-histidines/CPD-15988//CPD-16158/Hpr-Histidine.63. (EC 2.7.1.206), no gene assigned. BIOCYC: RXN-15094
- alpha-L-sorbofuranose [CCO-OUT] + an [HPr protein]-Npi-phospho-L-histidine [CCO-IN] -> alpha-L-sorbopyranose 1-phosphate [CCO-IN] + an [HPr]-L-histidine [CCO-IN]. RXN-15094-Hpr-pi-phospho-L-histidines/CPD-15988//CPD-16160/Hpr-Histidine.63. (EC 2.7.1.206), no gene assigned. BIOCYC: RXN-15094
- alpha-L-sorbofuranose [CCO-OUT] + an [HPr protein]-Npi-phospho-L-histidine [CCO-IN] -> keto-L-sorbose 1-phosphate [CCO-IN] + an [HPr]-L-histidine [CCO-IN]. RXN-15094-Hpr-pi-phospho-L-histidines/CPD-15988//CPD-531/Hpr-Histidine.61. (EC 2.7.1.206), no gene assigned. BIOCYC: RXN-15094
- alpha-L-sorbofuranose [CCO-OUT] + an [HPr protein]-Npi-phospho-L-histidine [CCO-IN] -> beta-L-sorbofuranose 1-phosphate [CCO-IN] + an [HPr]-L-histidine [CCO-IN]. RXN-15094-Hpr-pi-phospho-L-histidines/CPD-15988//CPD-16159/Hpr-Histidine.63. (EC 2.7.1.206), no gene assigned. BIOCYC: RXN-15094
- alpha-L-sorbopyranose [CCO-OUT] + an [HPr protein]-Npi-phospho-L-histidine [CCO-IN] -> beta-L-sorbopyranose 1-phosphate [CCO-IN] + an [HPr]-L-histidine [CCO-IN]. RXN-15094-Hpr-pi-phospho-L-histidines/CPD-15986//CPD-16161/Hpr-Histidine.63. (EC 2.7.1.206), no gene assigned. BIOCYC: RXN-15094
- alpha-L-sorbopyranose [CCO-OUT] + an [HPr protein]-Npi-phospho-L-histidine [CCO-IN] -> alpha-L-sorbofuranose 1-phosphate [CCO-IN] + an [HPr]-L-histidine [CCO-IN]. RXN-15094-Hpr-pi-phospho-L-histidines/CPD-15986//CPD-16158/Hpr-Histidine.63. (EC 2.7.1.206), no gene assigned. BIOCYC: RXN-15094
- alpha-L-sorbopyranose [CCO-OUT] + an [HPr protein]-Npi-phospho-L-histidine [CCO-IN] -> alpha-L-sorbopyranose 1-phosphate [CCO-IN] + an [HPr]-L-histidine [CCO-IN]. RXN-15094-Hpr-pi-phospho-L-histidines/CPD-15986//CPD-16160/Hpr-Histidine.63. (EC 2.7.1.206), no gene assigned. BIOCYC: RXN-15094
- alpha-L-sorbopyranose [CCO-OUT] + an [HPr protein]-Npi-phospho-L-histidine [CCO-IN] -> keto-L-sorbose 1-phosphate [CCO-IN] + an [HPr]-L-histidine [CCO-IN]. RXN-15094-Hpr-pi-phospho-L-histidines/CPD-15986//CPD-531/Hpr-Histidine.61. (EC 2.7.1.206), no gene assigned. BIOCYC: RXN-15094
- alpha-L-sorbopyranose [CCO-OUT] + an [HPr protein]-Npi-phospho-L-histidine [CCO-IN] -> beta-L-sorbofuranose 1-phosphate [CCO-IN] + an [HPr]-L-histidine [CCO-IN]. RXN-15094-Hpr-pi-phospho-L-histidines/CPD-15986//CPD-16159/Hpr-Histidine.63. (EC 2.7.1.206), no gene assigned. BIOCYC: RXN-15094
- keto-L-sorbose [CCO-OUT] + an [HPr protein]-Npi-phospho-L-histidine [CCO-IN] -> beta-L-sorbopyranose 1-phosphate [CCO-IN] + an [HPr]-L-histidine [CCO-IN]. RXN-15094-Hpr-pi-phospho-L-histidines/CPD-15616//CPD-16161/Hpr-Histidine.63. (EC 2.7.1.206), no gene assigned. BIOCYC: RXN-15094
- keto-L-sorbose [CCO-OUT] + an [HPr protein]-Npi-phospho-L-histidine [CCO-IN] -> alpha-L-sorbofuranose 1-phosphate [CCO-IN] + an [HPr]-L-histidine [CCO-IN]. RXN-15094-Hpr-pi-phospho-L-histidines/CPD-15616//CPD-16158/Hpr-Histidine.63. (EC 2.7.1.206), no gene assigned. BIOCYC: RXN-15094
- keto-L-sorbose [CCO-OUT] + an [HPr protein]-Npi-phospho-L-histidine [CCO-IN] -> alpha-L-sorbopyranose 1-phosphate [CCO-IN] + an [HPr]-L-histidine [CCO-IN]. RXN-15094-Hpr-pi-phospho-L-histidines/CPD-15616//CPD-16160/Hpr-Histidine.63. (EC 2.7.1.206), no gene assigned. BIOCYC: RXN-15094
- keto-L-sorbose [CCO-OUT] + an [HPr protein]-Npi-phospho-L-histidine [CCO-IN] -> keto-L-sorbose 1-phosphate [CCO-IN] + an [HPr]-L-histidine [CCO-IN]. RXN-15094-Hpr-pi-phospho-L-histidines/CPD-15616//CPD-531/Hpr-Histidine.61. (EC 2.7.1.206), no gene assigned. BIOCYC: RXN-15094
- keto-L-sorbose [CCO-OUT] + an [HPr protein]-Npi-phospho-L-histidine [CCO-IN] -> beta-L-sorbofuranose 1-phosphate [CCO-IN] + an [HPr]-L-histidine [CCO-IN]. RXN-15094-Hpr-pi-phospho-L-histidines/CPD-15616//CPD-16159/Hpr-Histidine.63. (EC 2.7.1.206), no gene assigned. BIOCYC: RXN-15094
- beta-L-sorbofuranose [CCO-OUT] + an [HPr protein]-Npi-phospho-L-histidine [CCO-IN] -> beta-L-sorbopyranose 1-phosphate [CCO-IN] + an [HPr]-L-histidine [CCO-IN]. RXN-15094-Hpr-pi-phospho-L-histidines/CPD-15989//CPD-16161/Hpr-Histidine.63. (EC 2.7.1.206), no gene assigned. BIOCYC: RXN-15094
- beta-L-sorbofuranose [CCO-OUT] + an [HPr protein]-Npi-phospho-L-histidine [CCO-IN] -> alpha-L-sorbofuranose 1-phosphate [CCO-IN] + an [HPr]-L-histidine [CCO-IN]. RXN-15094-Hpr-pi-phospho-L-histidines/CPD-15989//CPD-16158/Hpr-Histidine.63. (EC 2.7.1.206), no gene assigned. BIOCYC: RXN-15094
- beta-L-sorbofuranose [CCO-OUT] + an [HPr protein]-Npi-phospho-L-histidine [CCO-IN] -> alpha-L-sorbopyranose 1-phosphate [CCO-IN] + an [HPr]-L-histidine [CCO-IN]. RXN-15094-Hpr-pi-phospho-L-histidines/CPD-15989//CPD-16160/Hpr-Histidine.63. (EC 2.7.1.206), no gene assigned. BIOCYC: RXN-15094
- beta-L-sorbofuranose [CCO-OUT] + an [HPr protein]-Npi-phospho-L-histidine [CCO-IN] -> keto-L-sorbose 1-phosphate [CCO-IN] + an [HPr]-L-histidine [CCO-IN]. RXN-15094-Hpr-pi-phospho-L-histidines/CPD-15989//CPD-531/Hpr-Histidine.61. (EC 2.7.1.206), no gene assigned. BIOCYC: RXN-15094
- beta-L-sorbofuranose [CCO-OUT] + an [HPr protein]-Npi-phospho-L-histidine [CCO-IN] -> beta-L-sorbofuranose 1-phosphate [CCO-IN] + an [HPr]-L-histidine [CCO-IN]. RXN-15094-Hpr-pi-phospho-L-histidines/CPD-15989//CPD-16159/Hpr-Histidine.63. (EC 2.7.1.206), no gene assigned. BIOCYC: RXN-15094
- alpha-L-sorbopyranose [CCO-OUT] + an [HPr protein]-Npi-phospho-L-histidine [CCO-IN] -> alpha-L-sorbopyranose 1-phosphate [CCO-IN] + an [HPr]-L-histidine [CCO-IN]. RXN-15177 (EC 2.7.1.206), no gene assigned. BIOCYC: RXN-15177
- alpha-L-sorbofuranose [CCO-OUT] + an [HPr protein]-Npi-phospho-L-histidine [CCO-IN] -> alpha-L-sorbofuranose 1-phosphate [CCO-IN] + an [HPr]-L-histidine [CCO-IN]. RXN-15174 (EC 2.7.1.206), no gene assigned. BIOCYC: RXN-15174
- beta-L-sorbopyranose [CCO-OUT] + an [HPr protein]-Npi-phospho-L-histidine [CCO-IN] -> beta-L-sorbopyranose 1-phosphate [CCO-IN] + an [HPr]-L-histidine [CCO-IN]. RXN-15178 (EC 2.7.1.206), no gene assigned. BIOCYC: RXN-15178
- alpha-D-cellobiose [CCO-OUT] + an [HPr protein]-Npi-phospho-L-histidine [CCO-IN] -> alpha-D-cellobiose 6'-phosphate [CCO-IN] + an [HPr]-L-histidine [CCO-IN]. RXN-15160 (EC 2.7.1.205), no gene assigned. BIOCYC: RXN-15160
- 3-deoxy-alpha-D-manno-2-octulosonate + CTP <-> CMP-3-deoxy-beta-D-manno-octulosonate + diphosphate in the CCO-CYTOSOL. CTP:3-deoxy-D-manno-octulosonate cytidylyltransferase (EC 2.7.7.38), encoded by BP2768. BIOCYC: CPM-KDOSYNTH-RXN
- 2-C-methyl-D-erythritol 4-phosphate + CTP + H+ <-> 4-(cytidine 5'-diphospho)-2-C-methyl-D-erythritol + diphosphate in the CCO-CYTOSOL. 2.7.7.60-RXN, encoded by BP0865. BIOCYC: 2.7.7.60-RXN
- 4-(cytidine 5'-diphospho)-2-C-methyl-D-erythritol + ATP <-> 2-phospho-4-(cytidine 5'-diphospho)-2-C-methyl-D-erythritol + ADP + H+ in the CCO-CYTOSOL. 2.7.1.148-RXN, encoded by BP3126. BIOCYC: 2.7.1.148-RXN
- 2-phospho-4-(cytidine 5'-diphospho)-2-C-methyl-D-erythritol <-> 2-C-methyl-D-erythritol-2,4-cyclodiphosphate + CMP in the CCO-CYTOSOL. 2-Phospho-4-(cytidine 5'-diphospho)-2-C-methyl-D-erythritol (EC 4.6.1.12), encoded by BP0866. BIOCYC: RXN0-302
- (E)-4-hydroxy-3-methylbut-2-en-1-yl diphosphate + 2 an oxidized ferredoxin [iron-sulfur] cluster + H2O <-> 2-C-methyl-D-erythritol-2,4-cyclodiphosphate + 2 a reduced ferredoxin [iron-sulfur] cluster + H+ in the CCO-CYTOSOL. (E)-4-hydroxy-3-methylbut-2-en-1-yl-diphosphate:oxidized ferredoxin oxidoreductase (EC 1.17.7.1), encoded by BP2199. BIOCYC: RXN0-882
- 2 a reduced ferredoxin [iron-sulfur] cluster + NADP+ + H+ <-> 2 an oxidized ferredoxin [iron-sulfur] cluster + NADPH in the CCO-CYTOSOL. NADP+:ferredoxin oxidoreductase (EC 1.18.1.2), encoded by BP1606. BIOCYC: RXN-17897
- 2 an oxidized ferredoxin [iron-sulfur] cluster + isopentenyl diphosphate + H2O <-> (E)-4-hydroxy-3-methylbut-2-en-1-yl diphosphate + 2 a reduced ferredoxin [iron-sulfur] cluster + 2 H+ in the CCO-CYTOSOL. isopentenyl-diphosphate:NAD(P)+ oxidoreductase (EC 1.17.7.4), encoded by BP1237. BIOCYC: ISPH2-RXN
- 2 an oxidized ferredoxin [iron-sulfur] cluster + dimethylallyl diphosphate + H2O <-> (E)-4-hydroxy-3-methylbut-2-en-1-yl diphosphate + 2 a reduced ferredoxin [iron-sulfur] cluster + 2 H+ in the CCO-CYTOSOL. dimethyallyl diphosphate:NADP+ oxidoreductase (EC 1.17.7.4), encoded by BP1237. BIOCYC: RXN0-884